iCTH669 (Wheaties91/ctherm_tsacch_coculture): Valine, leucine and isoleucine degradation
Organism: an organism or community that the file does not name
4 reactions and 2 genes.
The model file names no subsystems; reactions are grouped by the subsystem or pathway that their identifiers have in BiGG, VMH, KEGG or MetaCyc, so a group may be only a fragment of its pathway.

1. Enoyl-coa hydratase, 3-Hydroxyisovaleryl-CoA forming, EC 4.2.1.17
   3 Hydroxyisovaleryl CoA c <=> Dimethylacryloyl CoA c + H2O_c + H plus c  (cytosol)
   Genes: GenBank_Enoyl__CoA_hydratase/isomerase_Clo1313_2312

2. Aldehyde dehydrogenase (NAD+), EC 1.2.1.3
   H2O_c + 3 Oxo 2 methylpropanoate c + NAD_c => 2 H plus c + Methylmalonate_c + NADH_c  (cytosol)
   Genes: GenBank_Aldehyde_Dehydrogenase_Clo1313_2911

3. 2 Methylprop 2 enoyl CoA  2 Methylbut 2 enoyl CoA, EC 4.2.1.17
   2 methyl 3 hydroxy butyryl CoA c <=> Tiglyl CoA c + H2O_c  (cytosol)
   Genes: GenBank_Enoyl__CoA_hydratase/isomerase_Clo1313_2312

4. Methylmalonate-semialdehyde dehydrogenase (acylating), EC 1.2.1.27
   CoA_c + 3 Oxo 2 methylpropanoate c + NAD_c => CO2_c + NADH_c + Propionyl CoA c  (cytosol)